AGORA2 Escherichia coli O157 H7 str 2149: Cholesterol metabolism
Organism: Escherichia coli O157 H7 str 2149
4 reactions and 3 genes.

1. Dimethylallyltranstransferase (DMATT), EC 2.5.1.1
   Dimethylallyl diphosphate + Isopentenyl diphosphate -> Geranyl diphosphate + Diphosphate  (cytosol)
   Genes: unknown gene and A4C44_RS03265 and unknown gene and A4C44_RS21520

2. Geranyltranstransferase (GRTT), EC 2.5.1.10
   Geranyl diphosphate + Isopentenyl diphosphate -> Farnesyl diphosphate + Diphosphate  (cytosol)
   Genes: A4C44_RS21520 and unknown genes and A4C44_RS03265

3. Farnesyltranstransferase (FRTT), EC 2.5.1.29
   Farnesyl diphosphate + Isopentenyl diphosphate -> 2-trans,6-trans,10-trans-geranylgeranyl diphosphate(3-) + Diphosphate  (cytosol)
   Genes: A4C44_RS03265

4. Farnesyltranstransferase (Trans, Trans, Cis-Geranylgeranyl Diphosphate-Generating) (FT), EC 2.5.1.-
   Farnesyl diphosphate + Isopentenyl diphosphate -> Diphosphate + trans,trans,cis-Geranylgeranyl diphosphate  (cytosol)
   Genes: A4C44_RS23060